Lactobacillus helveticus strain LMG 22464 (Tjmoutinho/Lactobacillus): Primary bile acid biosynthesis
Organism: Lactobacillus helveticus
4 reactions and 2 genes.
The model file names no subsystems; reactions are grouped by the subsystem or pathway that their identifiers have in BiGG, VMH, KEGG or MetaCyc, so a group may be only a fragment of its pathway.

1. chenodeoxycholoyltaurine amidohydrolase, EC 3.5.1.24, 3.5.1.74
   H2O + Taurochenodeoxycholate <=> Taurine + Chenodiol  (cytosol)
   Genes: 1587__SBML_DOT SBML_DOT__peg_._812

2. Taurocholate amidohydrolase, EC 3.5.1.24
   H2O + Taurocholate <=> Taurine + Cholate  (cytosol)
   Genes: 1587__SBML_DOT SBML_DOT__peg_._812

3. Glycocholate amidohydrolase, EC 3.5.1.24
   H2O + Glycocholate <=> Glycine + Cholate  (cytosol)
   Genes: 1587__SBML_DOT SBML_DOT__peg_._812

4. Glycochenodeoxycholate amidohydrolase, EC 3.5.1.24
   H2O + Glycochenodeoxycholate <=> Glycine + Chenodiol  (cytosol)
   Genes: 1587__SBML_DOT SBML_DOT__peg_._812

Genes: 1587__SBML_DOT, SBML_DOT__peg_._812